Nucleotide Metabolism in an organism or community that the file does not name
Subsystem of lane121s003953_shovill (franciscozorrilla/soil_auxo), a genome-scale metabolic model of an organism or community that the file does not name. It holds 6 reactions and 5 genes.
The model file names no subsystems; reactions are grouped by the subsystem or pathway that their identifiers have in BiGG, VMH, KEGG or MetaCyc, so a group may be only a fragment of its pathway.

- AMP + Inorganic triphosphate <-> ADP + Diphosphate in the cytosol. Adenylate kinase (Inorganic triphosphate) (EC 2.7.4.3), encoded by contig00022_20.
- CMP + H2O + H+ -> Ammonium + UMP in the cytosol. CMP deaminase (EC 3.5.4.12), encoded by contig00001_206.
- ATP + Ammonium + UTP -> ADP + CTP + 2 H+ + Phosphate in the cytosol. CTP synthase  NH3 (EC 6.3.4.2), encoded by contig00014_29.
- 5-Methylcytosine + H2O + H+ -> Ammonium + Thymine in the cytosol. 5-Methylcytosine aminohydrolase (EC 3.5.4.1), encoded by contig00032_19.
- NADP+ -> 3',5'-cyclic adenosine monophosphate-2'-phosphate + NMN in the cytosol. Nicotinamide adenine dinucleotide phosphate cyclase, encoded by contig00015_89.
- 3',5'-cyclic adenosine monophosphate-2'-phosphate + H2O -> CAMP + H+ + Phosphate in the cytosol. 3',5'-cyclic adenylate-2'-phosphate 2'-phosphatase, no gene assigned.

Genes: contig00022_20, contig00001_206, contig00014_29, contig00032_19, contig00015_89